Fatty Acid Elongation (Saturated) (SMP0396345)

Organism: Escherichia coli (strain K12 / MC4100 / BW2952)
Category: Metabolite Pathway / Metabolic

Summary
The fatty acid elongation pathway shows an elongation cycle of an acyl-ACP chain by adding two carbons. Acetoacetyl-acp is produced from interaction of 3-oxoacyl-acp synthase 3 with malonyl-acp and Acetyl-CoA, and then Acetoacetyl-acp produce a 3-oxoacyl acp spontaneously. 3-oxoacyl acp will undergo the cycles of the elongation. The first step is converting the oxoacyl acp into a (3R) 3-hydroxyacyl(acp) through a 3-oxoacyl[acp] reductase.This second step converts the hydroxyacyl into a trans 2 enoyl acp through a protein complex conformed of a hydroxomyristoyl dehydratase and a hydroxydecanoyl dehydratase. The third step can be reached through two different reactions with a enoyl-acp reductase, involving NADPH or NADH. This leads to the production of a 2,3,4-saturated fatty acyl acp. For the final step the 2,3,4 fatty acyl acp is turned into a oxoacyl acp through a 3-oxoacyl acp synthase protein complex. The products of multiple of the elongation cycle are phospholipids, lipoproteins (saturated fatty acids), lauric and other fatty acid-containing compounds.

References
PMID 1355089, PMID 9339543, PMID 9278503, PMID 3040739, PMID 3040734, PMID 9205837, PMID 1682920, PMID 1370469, PMID 2660106, PMID 2575489, PMID 1339356, PMID 1314802, PMID 7700236, PMID 1551888, PMID 16738553, PMID 14996818, PMID 1556094, PMID 8905232, PMID 2832401, PMID 1505031, PMID 3277952